Cardiolipin Biosynthesis CL(13:0/i-16:0/18:2(9Z,11Z)/i-19:0) (SMP0198059)

Organism: Homo sapiens
Category: Metabolic

Summary:
Cardiolipin (CL) is an important component of the inner mitochondrial membrane where it constitutes about 20% of the total lipid composition. It is essential for the optimal function of numerous enzymes that are involved in mitochondrial energy metabolism (Wikipedia). Cardiolipin biosynthesis occurs mainly in the mitochondria, but there also exists an alternative synthesis route for CDP-diacylglycerol that takes place in the endoplasmic reticulum. This second route may supplement this pathway. All membrane-localized enzymes are coloured dark green in the image. First, dihydroxyacetone phosphate (or glycerone phosphate) from glycolysis is used by the cytosolic enzyme glycerol-3-phosphate dehydrogenase [NAD(+)] to synthesize sn-glycerol 3-phosphate. Second, the mitochondrial outer membrane enzyme glycerol-3-phosphate acyltransferase esterifies an acyl-group to the sn-1 position of sn-glycerol 3-phosphate to form 1-acyl-sn-glycerol 3-phosphate (lysophosphatidic acid or LPA). Third, the enzyme 1-acyl-sn-glycerol-3-phosphate acyltransferase converts LPA into phosphatidic acid (PA or 1,2-diacyl-sn-glycerol 3-phosphate) by esterifying an acyl-group to the sn-2 position of the glycerol backbone. PA is then transferred to the inner mitochondrial membrane to continue cardiolipin synthesis. Fourth, magnesium-dependent phosphatidate cytidylyltransferase catalyzes the conversion of PA into CDP-diacylglycerol. Fifth, CDP-diacylglycerol--glycerol-3-phosphate 3-phosphatidyltransferase synthesizes phosphatidylglycerophosphate (PGP). Sixth, phosphatidylglycerophosphatase and protein-tyrosine phosphatase dephosphorylates PGP to form phosphatidylglycerol (PG). Last, cardiolipin synthase catalyzes the synthesis of cardiolipin by transferring a phosphatidyl group from a second CDP-diacylglycerol to PG. It requires a divalent metal cation cofactor.

Reactions among these elements:
1. Dihydroxyacetone phosphate + NADH => Glycerol 3-phosphate + NAD; enzyme: Glycerol-3-phosphate dehydrogenase [NAD(+)], cytoplasmic (GPD1)

Proteins:
Glycerol-3-phosphate dehydrogenase [NAD(+)], cytoplasmic (GPD1, P21695); 1-Acyl-sn-glycerol-3-phosphate acyltransferase epsilon (AGPAT5, Q9NUQ2); Phosphatidate cytidylyltransferase 2 (CDS2, O95674); CDP-diacylglycerol--glycerol-3-phosphate 3-phosphatidyltransferase, mitochondrial (PGS1, Q32NB8); Phosphatidylglycerophosphatase and protein-tyrosine phosphatase 1 (PTPMT1, Q8WUK0); Cardiolipin synthase (CRLS1, Q9UJA2); Glycerol-3-phosphate acyltransferase

Genes in the diagram:
GPAM

Metabolites:
CDP-DG(18:2(9Z,11Z)/i-19:0); Coenzyme A; Cytidine monophosphate; Cytidine triphosphate; Dihydroxyacetone phosphate; Glycerol 3-phosphate; Hydrogen Ion; Isohexadecanoyl-CoA; NAD; NADH; PG(16:0/16:0); Phosphate; Pyrophosphate; Tridecanoyl-CoA; Water

References:
PMID 16678169, PMID 21173190, PMID 22409430, PMID 16460752, PMID 24549054, PMID 7772607, PMID 14702039, PMID 17974005